Propanoate metabolism in Frateuria aurantia (strain ATCC 33424 / DSM 6220 / NBRC 3245 / NCIMB 13370)
Subsystem of Path2Models BMID000000140422, a genome-scale metabolic model of Frateuria aurantia (strain ATCC 33424 / DSM 6220 / NBRC 3245 / NCIMB 13370). It holds 6 reactions and 10 genes.
The model assigns no subsystems; reactions are grouped by the KEGG pathway of their KEGG reaction, so a group may be only a fragment of its pathway. Arrows are two-way because the pipeline did not curate directions.

reaction | equation | compartment | EC | gene rule | PMID
MNXR341_i: Acetyl-CoA:acetyl-CoA C-acetyltransferase | CoA + acetoacetyl-CoA(4-) <=> 2 acetyl-CoA(4-) | intracellular | 2.3.1.16, 2.3.1.9 | Fraau_0834 or Fraau_2225 | -
MNXR358_i: Acetyl-CoA:carbon-dioxide ligase (ADP-forming) | H(+) + malonyl-CoA(5-) + ADP + phosphate <=> acetyl-CoA(4-) + ATP + bicarbonate | intracellular | 6.4.1.2 | Fraau_0707 or Fraau_0919 or Fraau_2937 or Fraau_2938 | -
MNXR3548_i: (2S,3R)-3-Hydroxybutane-1,2,3-tricarboxylate hydro-lyase | (2S,3R)-3-hydroxybutane-1,2,3-tricarboxylate <=> (Z)-but-2-ene-1,2,3-tricarboxylate + H2O | intracellular | 4.2.1.99 | Fraau_2377 | -
MNXR4375_i: ATP:propanoate phosphotransferase | ATP + propionate <=> propanoyl phosphate + ADP | intracellular | 2.7.2.1, 2.7.2.15 | Fraau_1429 | -
MNXR4958_i: Succinate:CoA ligase (ADP-forming) | ADP + phosphate + succinyl-CoA(5-) <=> CoA + succinate(2-) + ATP | intracellular | 6.2.1.4, 6.2.1.5 | Fraau_2899 or Fraau_2900 | -
MNXR55927_i: Succinate:CoA ligase (GDP-forming) | H(+) + CoA + succinate(2-) + GTP <=> GDP(2-) + phosphate + succinyl-CoA(5-) | intracellular | 6.2.1.4 | Fraau_2899 or Fraau_2900 | -